One subsystem of AGORA2 Staphylococcus aureus M0001, a genome-scale metabolic model of Staphylococcus aureus M0001, version 2.01: 192 reactions and 146 genes (part 2 of 2).

reaction | equation | compartment | EC | gene rule | PMID
Glycyl-L-proline transport via ABC system | ATP [cytosol] + Glycylproline [extracellular space] + H2O [cytosol] → ADP [cytosol] + Glycylproline [cytosol] + H+ [cytosol] + phosphate [cytosol] | several | - | (SWC_RS06640 or SWC_RS06660) or (SWC_RS06670 or SWC_RS06630) or (SWC_RS06655 or SWC_RS06635) or SWC_RS13710 or (SWC_RS16030 or SWC_RS06650 or SWC_RS06645) | -
Glycyl-L-tyrosine transport via ABC system | ATP [cytosol] + Glycyl-L-tyrosine [extracellular space] + H2O [cytosol] → ADP [cytosol] + Glycyl-L-tyrosine [cytosol] + H+ [cytosol] + phosphate [cytosol] | several | - | (SWC_RS06640 or SWC_RS06660) or (SWC_RS06670 or SWC_RS06630) or (SWC_RS06635 or SWC_RS06655) or SWC_RS13710 or (SWC_RS16030 or SWC_RS06645 or SWC_RS06650) | -
Glycine Reversible Transport via Proton Symport | Glycine [extracellular space] + H+ [extracellular space] ⇌ Glycine [cytosol] + H+ [cytosol] | several | - | 1157004.3.2349_7.peg or 1157004.3.375_7.peg | -
H2O Transport via Diffusion | H2O [extracellular space] ⇌ H2O [cytosol] | several | - | - | -
h2s transport (diffusion) | Hydrogen sulfide [extracellular space] ⇌ Hydrogen sulfide [cytosol] | several | - | - | -
Heme transport via ABC system | ATP [cytosol] + H2O [cytosol] + Protoheme [extracellular space] → ADP [cytosol] + H+ [cytosol] + Protoheme [cytosol] + phosphate [cytosol] | several | 3.6.3.41 | (SWC_RS12310 or SWC_RS15430 or SWC_RS06875) and SWC_RS12300 and SWC_RS12305 | -
Mercury (Hg+2) ABC transporter | ATP [cytosol] + H2O [cytosol] + Hg2+ [cytosol] → ADP [cytosol] + H+ [cytosol] + Hg2+ [extracellular space] + phosphate [cytosol] | several | - | SWC_RS14150 | -
Transport of L-Histidine by Y+ Transporter | L-histidine [cytosol] ⇌ L-histidine [extracellular space] | several | - | 1157004.3.254_16.peg | -
L-isoleucine reversible transport via proton symport | H+ [extracellular space] + L-isoleucine [extracellular space] ⇌ H+ [cytosol] + L-isoleucine [cytosol] | several | - | SWC_RS08715 or SWC_RS16365 or SWC_RS15780 | -
Transport of L-Isoleucine  via Sodium Symport | L-isoleucine [extracellular space] + Sodium [extracellular space] → L-isoleucine [cytosol] + Sodium [cytosol] | several | - | 1157004.3.2061_27.peg or 1157004.3.937_27.peg | -
Inosine Transport in via Proton Symport, Reversible | H+ [extracellular space] + Inosine [extracellular space] ⇌ H+ [cytosol] + Inosine [cytosol] | several | - | SWC_RS04185 | -
Lactose transport via PEP:Pyr PTS | Lactose [extracellular space] + Phosphoenolpyruvate [cytosol] → Lactose 6-phosphate [cytosol] + Pyruvate [cytosol] | several | 2.8.3.1 | SWC_RS12375 or SWC_RS12380 or SWC_RS12375 | -
L-leucine reversible transport via proton symport | H+ [extracellular space] + L-leucine [extracellular space] ⇌ H+ [cytosol] + L-leucine [cytosol] | several | - | SWC_RS15780 or SWC_RS16365 or SWC_RS08715 | -
Transport of L-Leucine via Sodium Symport | L-leucine [extracellular space] + Sodium [extracellular space] → L-leucine [cytosol] + Sodium [cytosol] | several | - | 1157004.3.2061_27.peg or 1157004.3.937_27.peg | -
L-Lactate Reversible Transport via Proton Symport | H+ [extracellular space] + L-lactate [extracellular space] ⇌ H+ [cytosol] + L-lactate [cytosol] | several | - | SWC_RS15405 or SWC_RS13220 | -
na1[c]/malate symporter | L-malate [extracellular space] + Sodium [extracellular space] ⇌ L-malate [cytosol] + Sodium [cytosol] | several | - | SWC_RS14825 | -
L-malate reversible transport via proton symport | H+ [extracellular space] + L-malate [extracellular space] ⇌ H+ [cytosol] + L-malate [cytosol] | several | - | SWC_RS14825 | -
maltohexaose transport via ABC system | ATP [cytosol] + H2O [cytosol] + Maltohexaose [extracellular space] → ADP [cytosol] + H+ [cytosol] + Maltohexaose [cytosol] + phosphate [cytosol] | several | - | SWC_RS15925 or SWC_RS15930 or SWC_RS15915 or SWC_RS15920 | -
Maltotriose transport via ABC system | ATP [cytosol] + H2O [cytosol] + maltotriose [extracellular space] → ADP [cytosol] + H+ [cytosol] + maltotriose [cytosol] + phosphate [cytosol] | several | 3.6.3 | SWC_RS15925 and SWC_RS15920 and SWC_RS15930 and SWC_RS15915 | -
maltose transport via ABC system | ATP [cytosol] + H2O [cytosol] + Maltose [extracellular space] → ADP [cytosol] + H+ [cytosol] + Maltose [cytosol] + phosphate [cytosol] | several | 3.6.3.19 | SWC_RS15915 or SWC_RS15915 or (SWC_RS15930 and SWC_RS15920 and SWC_RS15925) | -
maltose transport via PEP:Pyr PTS | Maltose [extracellular space] + Phosphoenolpyruvate [cytosol] → Maltose 6-phosphate [cytosol] + Pyruvate [cytosol] | several | - | SWC_RS16055 and unknown gene and SWC_RS07100 and SWC_RS16055 | -
Mannose-6-phosphate transport via phosphate antiport | D-Mannose 6-phosphate [extracellular space] + 2 phosphate [cytosol] → D-Mannose 6-phosphate [cytosol] + 2 phosphate [extracellular space] | several | - | SWC_RS15955 | -
mannose transport via ABC transporter | ATP [cytosol] + H2O [cytosol] + D-Mannose [extracellular space] → ADP [cytosol] + H+ [cytosol] + D-Mannose [cytosol] + phosphate [cytosol] | several | - | - | -
D-mannose transport via PEP:Pyr PTS | D-Mannose [extracellular space] + Phosphoenolpyruvate [cytosol] → D-Mannose 6-phosphate [cytosol] + Pyruvate [cytosol] | several | - | SWC_RS14565 and unknown gene and SWC_RS14565 and SWC_RS07100 and SWC_RS14565 | -
L-methionyl-L-alanine transport via ABC system | ATP [cytosol] + H2O [cytosol] + L-methionyl-L-alanine [extracellular space] → ADP [cytosol] + H+ [cytosol] + L-methionyl-L-alanine [cytosol] + phosphate [cytosol] | several | - | (SWC_RS06640 or SWC_RS06660) or (SWC_RS06630 or SWC_RS06670) or (SWC_RS06655 or SWC_RS06635) or SWC_RS13710 or (SWC_RS06645 or SWC_RS16030 or SWC_RS06650) | -
D-methionine transport via ABC system | ATP [cytosol] + H2O [cytosol] + D-Methionine [extracellular space] → ADP [cytosol] + H+ [cytosol] + D-Methionine [cytosol] + phosphate [cytosol] | several | - | (SWC_RS05520 or SWC_RS16990) and (SWC_RS05525 or SWC_RS16995) and unknown gene | -
L-methionine S-oxide transport via ABC system | ATP [cytosol] + H2O [cytosol] + L-Methionine Sulfoxide [extracellular space] → ADP [cytosol] + H+ [cytosol] + L-Methionine Sulfoxide [cytosol] + phosphate [cytosol] | several | - | unknown gene and (SWC_RS05520 or SWC_RS16990) and (SWC_RS05525 or SWC_RS16995) | -
L-methionine R-oxide transport via ABC system | ATP [cytosol] + H2O [cytosol] + L-methionine-R-sulfoxide [extracellular space] → ADP [cytosol] + H+ [cytosol] + L-methionine-R-sulfoxide [cytosol] + phosphate [cytosol] | several | - | (SWC_RS05525 or SWC_RS16995) and (SWC_RS05520 or SWC_RS16990) and unknown gene | -
L-methionine transport via ABC system | ATP [cytosol] + H2O [cytosol] + L-methionine [extracellular space] → ADP [cytosol] + H+ [cytosol] + L-methionine [cytosol] + phosphate [cytosol] | several | - | 1157004.3.1068_23.peg or 1157004.3.1418_23.peg or 1157004.3.615_28.peg or 1157004.3.617_26.peg | -
L-methionine reversible transport via proton symport | H+ [extracellular space] + L-methionine [extracellular space] ⇌ H+ [cytosol] + L-methionine [cytosol] | several | - | 1157004.3.264.peg | -
Menaquinone Secretion/ Uptake (Menaquinone 8) | Menaquinone 8 [cytosol] ⇌ Menaquinone 8 [extracellular space] | several | - | - | -
mannitol transport via PEP:Pyr PTS | D-Mannitol [extracellular space] + Phosphoenolpyruvate [cytosol] → D-Mannitol 1-phosphate [cytosol] + Pyruvate [cytosol] | several | - | SWC_RS12175 and SWC_RS12165 and SWC_RS12165 and unknown gene and SWC_RS07100 | -
manganese transport via ABC system | ATP [cytosol] + H2O [cytosol] + Mn2+ [extracellular space] → ADP [cytosol] + H+ [cytosol] + Mn2+ [cytosol] + phosphate [cytosol] | several | 3.6.3.35 | SWC_RS04735 and SWC_RS04730 and unknown gene and SWC_RS04725 | -
manganese transport in via proton symport | H+ [extracellular space] + Mn2+ [extracellular space] → H+ [cytosol] + Mn2+ [cytosol] | several | - | SWC_RS07205 | -
Menaquinone 7 secretion | Menaquinone 7 [cytosol] → Menaquinone 7 [extracellular space] | several | - | - | -
Nicotinic acid transport by proton symport reversible | H+ [cytosol] + Nicotinate [cytosol] ⇌ H+ [extracellular space] + Nicotinate [extracellular space] | several | - | - | -
sodium transport out via proton antiport | H+ [extracellular space] + Sodium [cytosol] → H+ [cytosol] + Sodium [extracellular space] | several | - | (SWC_RS04715 or SWC_RS13575 or SWC_RS06740) or ((SWC_RS13575 or SWC_RS06740 or SWC_RS04715) and SWC_RS12890) | -
Nicotinamide transport by proton symport reversible | H+ [cytosol] + Nicotinamide [cytosol] ⇌ H+ [extracellular space] + Nicotinamide [extracellular space] | several | - | - | -
Transport of Ammonium ion | Ammonium [extracellular space] ⇌ Ammonium [cytosol] | several | 3.2.1.18 | - | -
nickel transport via ABC system | ATP [cytosol] + H2O [cytosol] + nickel [extracellular space] → ADP [cytosol] + H+ [cytosol] + nickel [cytosol] + phosphate [cytosol] | several | 3.6.3.24 | SWC_RS14840 | -
nitrate transport in via proton symport | H+ [extracellular space] + Nitrate [extracellular space] → H+ [cytosol] + Nitrate [cytosol] | several | - | SWC_RS13320 | -
nitrate transport in via nitrite antiport | Nitrite [cytosol] + Nitrate [extracellular space] → Nitrite [extracellular space] + Nitrate [cytosol] | several | - | 1157004.3.326_15.peg | -
O2 transport in via diffusion | O2 [extracellular space] → O2 [cytosol] | several | - | - | -
Octadecanoate transport via proton symport | H+ [extracellular space] + octadecanoate (n-C18:0) [extracellular space] → H+ [cytosol] + octadecanoate (n-C18:0) [cytosol] | several | - | - | -
Lead (Pb+2) ABC transporter | ATP [cytosol] + H2O [cytosol] + Lead [cytosol] → ADP [cytosol] + H+ [cytosol] + Lead [extracellular space] + phosphate [cytosol] | several | - | SWC_RS14150 | -
pimelate transport via diffusion, reversible | Pimelate [extracellular space] ⇌ Pimelate [cytosol] | several | - | - | -
phosphate transport via ABC system | ATP [cytosol] + H2O [cytosol] + phosphate [extracellular space] → ADP [cytosol] + H+ [cytosol] + 2 phosphate [cytosol] | several | 3.6.3.27 | SWC_RS08615 and SWC_RS08620 and SWC_RS08625 and SWC_RS08610 | -
PIt6b irreversible | H+ [extracellular space] + phosphate [extracellular space] → H+ [cytosol] + phosphate [cytosol] | several | - | SWC_RS04890 | -
PIt7ir | 3 Sodium [extracellular space] + phosphate [extracellular space] → 3 Sodium [cytosol] + phosphate [cytosol] | several | - | SWC_RS15380 | -
Pantothenate sodium symporter | Sodium [extracellular space] + (R)-Pantothenate [extracellular space] → Sodium [cytosol] + (R)-Pantothenate [cytosol] | several | - | 1157004.3.2551_1.peg | -
Diphosphate export via proton symport | H+ [cytosol] + Diphosphate [cytosol] → H+ [extracellular space] + Diphosphate [extracellular space] | several | - | SWC_RS04890 | -
Transport of Proline via Pat4 | L-proline [extracellular space] ⇌ L-proline [cytosol] | several | - | SWC_RS04445 | -
L proline transport in via proton symport | H+ [extracellular space] + L-proline [extracellular space] → H+ [cytosol] + L-proline [cytosol] | several | - | SWC_RS04445 | -
Na+/Proline-L Symporter | Sodium [extracellular space] + L-proline [extracellular space] → Sodium [cytosol] + L-proline [cytosol] | several | - | SWC_RS11270 | -
Putrescine-ABC transport | ATP [cytosol] + H2O [cytosol] + Putrescine [extracellular space] → ADP [cytosol] + H+ [cytosol] + phosphate [cytosol] + Putrescine [cytosol] | several | 3.6.3.31 | SWC_RS07185 and SWC_RS07190 and SWC_RS07175 and unknown gene and SWC_RS07180 and unknown genes | -
Ubiquinone-8 uptake via ABC transporter | ATP [cytosol] + H2O [cytosol] + Ubiquinone-8 [extracellular space] → ADP [cytosol] + H+ [cytosol] + phosphate [cytosol] + Ubiquinone-8 [cytosol] | several | - | - | -
riboflavin transport in via proton symport reversible | H+ [extracellular space] + Riboflavin [extracellular space] ⇌ H+ [cytosol] + Riboflavin [cytosol] | several | - | SWC_RS09080 | -
salicin transport via PEP:Pyr PTS | Phosphoenolpyruvate [cytosol] + Salicin [extracellular space] → Pyruvate [cytosol] + Salicin 6-phosphate [cytosol] | several | - | unknown genes and SWC_RS07100 and unknown gene | -
D sorbitol transport via PEPPyr PTS | Phosphoenolpyruvate [cytosol] + D-glucitol [extracellular space] → Pyruvate [cytosol] + D-Sorbitol 6-phosphate [cytosol] | several | - | unknown gene and SWC_RS07100 and unknown genes | -
L-serine reversible transport via proton symport | H+ [extracellular space] + L-serine [extracellular space] ⇌ H+ [cytosol] + L-serine [cytosol] | several | - | SWC_RS10105 or SWC_RS13570 | -
Siroheme transport via ABC system | ATP [cytosol] + H2O [cytosol] + Siroheme [extracellular space] → ADP [cytosol] + H+ [cytosol] + phosphate [cytosol] + Siroheme [cytosol] | several | - | - | -
sulfate transport in via proton symport | H+ [extracellular space] + sulfate [extracellular space] ⇌ H+ [cytosol] + sulfate [cytosol] | several | - | - | -
spermidine transport via ABC system | ATP [cytosol] + H2O [cytosol] + Spermidine [extracellular space] → ADP [cytosol] + H+ [cytosol] + phosphate [cytosol] + Spermidine [cytosol] | several | 3.6.3.31 | SWC_RS07180 and unknown gene and SWC_RS07175 and SWC_RS07190 and SWC_RS07185 and unknown genes | -
succinate transport via proton symport | H+ [extracellular space] + Succinate [extracellular space] ⇌ H+ [cytosol] + Succinate [cytosol] | several | - | - | -
sucrose transport via PEP:Pyr PTS | Phosphoenolpyruvate [cytosol] + Sucrose [extracellular space] → Pyruvate [cytosol] + Sucrose 6-phosphate [cytosol] | several | 2.7.1.69 | SWC_RS07100 and unknown gene and SWC_RS13275 and SWC_RS13275 | -
Thymidine Transport in via Proton Symport Reversible | H+ [extracellular space] + Thymidine [extracellular space] ⇌ H+ [cytosol] + Thymidine [cytosol] | several | - | SWC_RS04185 | -
Thymidine Transport in via Sodium Symport | Sodium [extracellular space] + Thymidine [extracellular space] → Sodium [cytosol] + Thymidine [cytosol] | several | - | SWC_RS16395 | -
thiamine transport via ABC system | ATP [cytosol] + H2O [cytosol] + Thiamin [extracellular space] → ADP [cytosol] + H+ [cytosol] + phosphate [cytosol] + Thiamin [cytosol] | several | - | - | -
Thiamine Transport in via Proton Antiport | H+ [cytosol] + Thiamin [extracellular space] ⇌ H+ [extracellular space] + Thiamin [cytosol] | several | - | - | -
Trimethylamine N-oxide transport via proton symport, reversible | H+ [extracellular space] + Trimethylamine N-oxide [extracellular space] ⇌ H+ [cytosol] + Trimethylamine N-oxide [cytosol] | several | - | - | -
Trimethylamine transport via proton symport, reversible | H+ [extracellular space] + trimethylamine [extracellular space] ⇌ H+ [cytosol] + trimethylamine [cytosol] | several | - | - | -
trehalose transport via PEP:Pyr PTS | Phosphoenolpyruvate [cytosol] + Trehalose [extracellular space] → Pyruvate [cytosol] + alpha,alpha-Trehalose 6-phosphate [cytosol] | several | 2.7.1.69 | SWC_RS07100 and unknown gene and SWC_RS17050 and SWC_RS17050 | -
uracil transport in via proton symport | H+ [extracellular space] + uracil [extracellular space] → H+ [cytosol] + uracil [cytosol] | several | - | SWC_RS07675 | -
Urea Transport via Facilitate Diffusion | Urea [extracellular space] ⇌ Urea [cytosol] | several | - | SWC_RS12825 | -
Uridine Transport in via Proton Symport Reversible | H+ [extracellular space] + Uridine [extracellular space] ⇌ H+ [cytosol] + Uridine [cytosol] | several | - | SWC_RS04185 | -
Uridine Transport in via Sodium Symport | Sodium [extracellular space] + Uridine [extracellular space] → Sodium [cytosol] + Uridine [cytosol] | several | - | SWC_RS16395 | -
L-valine reversible transport via proton symport | H+ [extracellular space] + L-valine [extracellular space] ⇌ H+ [cytosol] + L-valine [cytosol] | several | - | SWC_RS08715 or SWC_RS16365 or SWC_RS15780 | -
L-Valine Transport in via Sodium Symport | Sodium [extracellular space] + L-valine [extracellular space] → Sodium [cytosol] + L-valine [cytosol] | several | - | 1157004.3.2061_27.peg or 1157004.3.937_27.peg | -
xanthine transport in via proton symport | H+ [extracellular space] + Xanthine [extracellular space] → H+ [cytosol] + Xanthine [cytosol] | several | - | 1157004.3.1020.peg | -
zinc transport via ABC system | ATP [cytosol] + H2O [cytosol] + Zinc [extracellular space] → ADP [cytosol] + H+ [cytosol] + phosphate [cytosol] + Zinc [cytosol] | several | 3.6.3.5 | unknown gene and SWC_RS09460 and SWC_RS09455 | -
Major Facilitator (Mfs) Tcdb:2.A.18.6.3 | L-glutamate [extracellular space] + Sodium [extracellular space] → L-glutamate [cytosol] + Sodium [cytosol] | several | - | SWC_RS13110 | -
Free Diffusion | formaldehyde [extracellular space] ⇌ formaldehyde [cytosol] | several | - | - | -
Major Facilitator(MFS) TCDB:2.A.1.14.6 | Chloride [extracellular space] ⇌ Chloride [cytosol] | several | - | - | -
7-Aminoclonazepam transport, reversible, hypothetical reaction | 7-Aminoclonazepam [extracellular space] ⇌ 7-Aminoclonazepam [cytosol] | several | - | - | -
7-Amino Nitrozepam transport, reversible, hypothetical reaction | 7-Amino Nitrozepam [extracellular space] ⇌ 7-Amino Nitrozepam [cytosol] | several | - | - | -
Chloramphenicol transport, reversible, hypothetical reaction | Chloramphenicol [extracellular space] ⇌ Chloramphenicol [cytosol] | several | - | - | -
Clonazepam transport, reversible, hypothetical reaction | Clonazepam [extracellular space] ⇌ Clonazepam [cytosol] | several | - | - | -
Nitrosochloramphenicol transport, reversible, hypothetical reaction | Nitrosochloramphenicol [extracellular space] ⇌ Nitrosochloramphenicol [cytosol] | several | - | - | -
Nitrazepam transport, reversible, hypothetical reaction | Nitrazepam, Benzalin, Neozepam [extracellular space] ⇌ Nitrazepam, Benzalin, Neozepam [cytosol] | several | - | - | -
Adenosylcobalamin transport via ABC system | Adenosylcobalamin [extracellular space] + ATP [cytosol] + H2O [cytosol] → Adenosylcobalamin [cytosol] + ADP [cytosol] + H+ [cytosol] + phosphate [cytosol] | several | - | 1157004.3.115_55.peg or 1157004.3.1238_55.peg | -
Release of B12 by SIMPle Diffusion | Adenosylcobalamin [cytosol] → Adenosylcobalamin [extracellular space] | several | - | - | -
Cob(1)alamin transport via ABC system | ATP [cytosol] + Cob(I)alamin [extracellular space] + H2O [cytosol] → ADP [cytosol] + Cob(I)alamin [cytosol] + H+ [cytosol] + phosphate [cytosol] | several | 3.6.3.33 | - | -
Cobalamin secretion | Cob(I)alamin [cytosol] → Cob(I)alamin [extracellular space] | several | - | - | -
Copper transport via ABC system | ATP [cytosol] + Cu2+ [extracellular space] + H2O [cytosol] → ADP [cytosol] + Cu2+ [cytosol] + H+ [cytosol] + phosphate [cytosol] | several | 3.6.3.4 | SWC_RS14150 | -
Copper export via ATPase | ATP [cytosol] + Cu2+ [cytosol] + H2O [cytosol] → ADP [cytosol] + Cu2+ [extracellular space] + H+ [cytosol] + phosphate [cytosol] | several | 3.6.3, 3.6.3.4 | SWC_RS14150 | -
H+/K+ Gastric/Non-Gastric P-ATPase And ABC ATPase | ATP [cytosol] + H2O [cytosol] + potassium [extracellular space] → ADP [cytosol] + H+ [extracellular space] + potassium [cytosol] + phosphate [cytosol] | several | 3.6.3.10, 3.6.3.12 | (SWC_RS11795 or SWC_RS15245) or (SWC_RS15240 or SWC_RS11800) or (SWC_RS15250 or SWC_RS11790) | -
potassium transport via uniport reversible (facilitated diffusion) | potassium [extracellular space] ⇌ potassium [cytosol] | several | - | - | -
potassium proton antiporter irreversible | H+ [extracellular space] + potassium [cytosol] → H+ [cytosol] + potassium [extracellular space] | several | - | SWC_RS07120 | -
ammonium transport out via K+ antiport | potassium [cytosol] + Ammonium [extracellular space] → potassium [extracellular space] + Ammonium [cytosol] | several | - | SWC_RS17265 | -
magnesium transport via ABC system | ATP [cytosol] + H2O [cytosol] + magnesium [extracellular space] → ADP [cytosol] + H+ [cytosol] + magnesium [cytosol] + phosphate [cytosol] | several | 3.6.3.2 | - | -
magnesium transport in/out via permease (no H+) | magnesium [cytosol] ⇌ magnesium [extracellular space] | several | - | SWC_RS13270 or SWC_RS13120 | -
D-ribose transport out via ABC system | ATP [cytosol] + H2O [cytosol] + D-ribose [cytosol] → ADP [cytosol] + H+ [cytosol] + phosphate [cytosol] + D-ribose [extracellular space] | several | - | unknown gene and SWC_RS16190 and unknown genes | -
D-ribose transport via ABC system | ATP [cytosol] + H2O [cytosol] + D-ribose [extracellular space] → ADP [cytosol] + H+ [cytosol] + phosphate [cytosol] + D-ribose [cytosol] | several | 3.6.3.17 | (SWC_RS16190 and unknown genes or SWC_RS16195 | -

Subsystem: Transport, extracellular